2702.463 (emmamglass/bacterialvaginosis_interactions): Chloroalkane and chloroalkene degradation
Organism: Gardnerella vaginalis
3 reactions and 3 genes.
The model file names no subsystems; reactions are grouped by the subsystem or pathway that their identifiers have in BiGG, VMH, KEGG or MetaCyc, so a group may be only a fragment of its pathway.
The model names genes by KEGG entries, such as cyp:PCC8801_1785. These are probably homologs, not this organism's own genes.

- Ethyne + H2O + ATP + H+ + Reducedferredoxin ⇌ Ethylene + ADP + Phosphate + Oxidizedferredoxin in the cytosol. Reduced Ferredoxin:Acetylene Oxidoreductase (Atp-Hydrolysing) (EC 1.18.6.1), encoded by cyp:PCC8801_1785.
- cis-3-Chloro-2-propene-1-ol + NAD ⇌ cis-3-Chloroallyl aldehyde + NADH + H+ in the cytosol. cis-3-Chloro-2-propene-1-ol:NAD+ oxidoreductase (EC 1.1.1.1), encoded by gvg:HMPREF0421_21285 or gvg:HMPREF0421_20841.
- H+ + 3-Oxopropanoate ⇌ CO2 + Acetaldehyde in the cytosol. rxn04782 (EC 4.1.1.-), no gene assigned.

Genes: cyp:PCC8801_1785, gvg:HMPREF0421_21285, gvg:HMPREF0421_20841